peptidoglycan recycling II in an organism or community that the file does not name
Subsystem of 2_gapfilling_blastp (AuReMe/MeneVal), a genome-scale metabolic model of an organism or community that the file does not name. It holds 5 reactions and 9 genes.

reaction | equation | compartment | EC | gene rule | PMID
N-acetylmuramoyl-L-alanine amidase amiC precursor | GlcNAc-1,6-anhMurNAc-L-Ala-γ-D-Glu-DAP-D-Ala + H2O => N-acetyl-β-D-glucosamine-1,6-anhydro-N-acetyl-β-D-muramate + L-alanyl-γ-D-glutamyl-meso-2,6-diaminopimeloyl-D-alanine | cytosol | - | (c5253) or (c0129) or (c2969) or (c3411) or (c1000) | -
Beta-hexosaminidase | N-acetyl-β-D-glucosamine-1,6-anhydro-N-acetyl-β-D-muramate + H2O => N-acetyl-β-D-glucosamine + 1,6-anhydro-N-acetyl-β-muramate | cytosol | - | c1380 | -
ATP:1,6-anhydro-N-acetyl-beta-muramate 6-phosphotransferase | 1,6-anhydro-N-acetyl-β-muramate + ATP + H2O => H+ + N-acetyl-D-muramate 6-phosphate + ADP | cytosol | - | c2032 | -
Muramoyltetrapeptide carboxypeptidase | L-alanyl-γ-D-glutamyl-meso-2,6-diaminopimeloyl-D-alanine + H2O => L-alanyl-γ-D-glutamyl-meso-diaminopimelate + D-alanine | cytosol | - | c1641 | -
UDP-N-acetylmuramate:L-alanyl-gamma-D-glutamyl- meso-diaminopimelate ligase | ATP + UDP-N-acetyl-α-D-muramate + L-alanyl-γ-D-glutamyl-meso-diaminopimelate => phosphate + H+ + UDP-N-acetyl-α-D-muramoyl-L-alanyl-γ-D-glutamyl-meso-2,6-diaminopimelate + ADP | cytosol | - | c5331 | -